One subsystem of ecModel_batch (SysBioChalmers/EnzymeConstrained_humanModels), a genome-scale metabolic model of Homo sapiens: 42 reactions and 25 genes.

- dTTP + glucose-1-phosphate + H+ => dTDP-glucose + PPi in the cytosol. HMR_7696, no gene assigned.
- dTDP-glucose [cytosol] + 5.6689e-05 prot_O95455 [extracellular] => 4,6-dideoxy-4-oxo-dTDP-D-glucose [cytosol] + H2O [cytosol]. (No1), encoded by TGDS.
- chitobiose + H2O => pmet_HMR_3988 in the lysosome. (arm), encoded by HEXB or HEXD or HEXA.
- pmet_HMR_3988 [lysosome] + 2.0032e-07 prot_P07686 [extracellular] => 2 N-acetylglucosamine [lysosome]. (No1), encoded by HEXB.
- pmet_HMR_3988 [lysosome] + 2.0032e-07 prot_Q8WVB3 [extracellular] => 2 N-acetylglucosamine [lysosome]. (No2), encoded by HEXD.
- pmet_HMR_3988 [lysosome] + 2.0032e-07 prot_P06865 [extracellular] => 2 N-acetylglucosamine [lysosome]. (No3), encoded by HEXA.
- H+ [endoplasmic reticulum] + UDP-glucuronate [endoplasmic reticulum] + 0.00016437 prot_Q8NBZ7 [extracellular] => CO2 [endoplasmic reticulum] + UDP-xylose [endoplasmic reticulum]. (No1), encoded by UXS1.
- ATP + glucosamine => pmet_HMR_4494 in the cytosol. (arm), encoded by HKDC1 or HK1 or HK2.
- 4.4587e-06 prot_Q2TB90 [extracellular] + pmet_HMR_4494 [cytosol] => ADP [cytosol] + glucosamine-6-phosphate [cytosol] + H+ [cytosol]. (No1), encoded by HKDC1.
- glucosamine-6-phosphate + H2O => pmet_HMR_4299 in the cytosol. (arm), encoded by GNPDA1 or GNPDA2.
- pmet_HMR_4299 [cytosol] + 1.0684e-06 prot_P46926 [extracellular] => fructose-6-phosphate [cytosol] + H+ [cytosol] + NH3 [cytosol]. (No1), encoded by GNPDA1.
- fructose-6-phosphate + glutamine => pmet_HMR_4300 in the cytosol. (arm), encoded by GFPT2 or GFPT1.
- pmet_HMR_4300 [cytosol] + 7.8247e-06 prot_O94808 [extracellular] => glucosamine-6-phosphate [cytosol] + glutamate [cytosol]. (No1), encoded by GFPT2.
- acetyl-CoA [cytosol] + glucosamine-6-phosphate [cytosol] + 1.2569e-05 prot_Q96EK6 [extracellular] => CoA [cytosol] + H+ [cytosol] + N-acetylglucosamine-6-phosphate [cytosol]. (No1), encoded by GNPNAT1.
- H2O + N-acetylglucosamine-6-phosphate => pmet_HMR_4629 in the cytosol. (arm), encoded by AMDHD2 or CEMP1.
- pmet_HMR_4629 [cytosol] + 1.0643e-07 prot_Q9Y303 [extracellular] => acetate [cytosol] + glucosamine-6-phosphate [cytosol]. (No1), encoded by AMDHD2.
- pmet_HMR_4629 [cytosol] + 1.0643e-07 prot_Q6PRD7 [extracellular] => acetate [cytosol] + glucosamine-6-phosphate [cytosol]. (No2), encoded by CEMP1.
- N-acetylglucosamine-6-phosphate [cytosol] + 9.4482e-05 prot_O95394 [extracellular] => N-acetylglucosamine-1-phosphate [cytosol]. (No1), encoded by PGM3.
- H+ + N-acetylglucosamine-1-phosphate + UTP => pmet_HMR_4158 in the cytosol. (arm), encoded by UAP1 or UAP1L1.
- pmet_HMR_4158 [cytosol] + 7.8691e-05 prot_Q16222 [extracellular] => PPi [cytosol] + UDP-N-acetylglucosamine [cytosol]. (No1), encoded by UAP1.
- H2O [cytosol] + UDP-N-acetylglucosamine [cytosol] + 8.0128e-05 prot_Q9Y223 [extracellular] => H+ [cytosol] + N-acetyl-D-mannosamine [cytosol] + UDP [cytosol]. (No1), encoded by GNE.
- ATP [cytosol] + N-acetyl-D-mannosamine [cytosol] + 8.0128e-05 prot_Q9Y223 [extracellular] => ADP [cytosol] + H+ [cytosol] + N-acetylmannosamine-6-phosphate [cytosol]. (No1), encoded by GNE.
- H2O [cytosol] + N-acetylmannosamine-6-phosphate [cytosol] + PEP [cytosol] + 0.00021204 prot_Q9NR45 [extracellular] => N-acetylneuraminate-9-phosphate [cytosol] + Pi [cytosol]. (No1), encoded by NANS.
- H2O [cytosol] + N-acetylneuraminate-9-phosphate [cytosol] + 2.8607e-07 prot_Q8TBE9 [extracellular] => N-acetylneuraminate [cytosol] + Pi [cytosol]. (No1), encoded by NANP.
- CTP [cytosol] + N-acetylneuraminate [cytosol] + 7.1408e-05 prot_Q8NFW8 [extracellular] => CMP-N-acetylneuraminate [cytosol] + PPi [cytosol]. (No1), encoded by CMAS.
- N-acetylneuraminate [cytosol] + 1.7361e-05 prot_Q9BXD5 [extracellular] => N-acetyl-D-mannosamine [cytosol] + pyruvate [cytosol]. (reversible) (No1), encoded by NPL.
- N-acetyl-D-mannosamine [cytosol] + pyruvate [cytosol] + 2.5253e-05 prot_Q9BXD5 [extracellular] => N-acetylneuraminate [cytosol]. (No1), encoded by NPL.
- UDP-N-acetylglucosamine [cytosol] + 4.4587e-09 prot_Q14376 [extracellular] => UDP-N-acetyl-D-galactosamine [cytosol]. (reversible) (No1), encoded by GALE.
- UDP-N-acetyl-D-galactosamine [cytosol] + 1.1205e-06 prot_Q14376 [extracellular] => UDP-N-acetylglucosamine [cytosol]. (No1), encoded by GALE.
- pmet_HMR_4158 [cytosol] + 1.1201 prot_Q3KQV9 [extracellular] => PPi [cytosol] + UDP-N-acetylglucosamine [cytosol]. (No2), encoded by UAP1L1.
- pmet_HMR_4300 [cytosol] + 7.8247e-06 prot_Q06210 [extracellular] => glucosamine-6-phosphate [cytosol] + glutamate [cytosol]. (No2), encoded by GFPT1.
- pmet_HMR_4299 [cytosol] + 1.0684e-06 prot_Q8TDQ7 [extracellular] => fructose-6-phosphate [cytosol] + H+ [cytosol] + NH3 [cytosol]. (No2), encoded by GNPDA2.
- 4.4587e-06 prot_P19367 [extracellular] + pmet_HMR_4494 [cytosol] => ADP [cytosol] + glucosamine-6-phosphate [cytosol] + H+ [cytosol]. (No2), encoded by HK1.
- 4.4587e-06 prot_P52789 [extracellular] + pmet_HMR_4494 [cytosol] => ADP [cytosol] + glucosamine-6-phosphate [cytosol] + H+ [cytosol]. (No3), encoded by HK2.
- ATP [cytosol] + N-acetylglucosamine [cytosol] + 0.00017514 prot_Q9UJ70 [extracellular] => ADP [cytosol] + H+ [cytosol] + N-acetylglucosamine-6-phosphate [cytosol]. (No1), encoded by NAGK.
- H2O [endoplasmic reticulum] + UDP-N-acetylglucosamine [endoplasmic reticulum] + 8.0128e-05 prot_Q9Y223 [extracellular] => H+ [endoplasmic reticulum] + N-acetyl-D-mannosamine [endoplasmic reticulum] + UDP [endoplasmic reticulum]. (No1), encoded by GNE.
- H2O [cytosol] + mannose-6-phosphate [cytosol] + PEP [cytosol] + 0.00021204 prot_Q9NR45 [extracellular] => 3-deoxy-D-glycero-D-galacto-2-nonulosonic acid-9-phosphate [cytosol] + Pi [cytosol]. (No1), encoded by NANS.
- H+ [Golgi apparatus] + UDP-glucuronate [Golgi apparatus] + 0.00016437 prot_Q8NBZ7 [extracellular] => CO2 [Golgi apparatus] + UDP-xylose [Golgi apparatus]. (No1), encoded by UXS1.
- CMP-neuNGc [cytosol] + PPi [cytosol] + 7.1408e-05 prot_Q8NFW8 [extracellular] => CTP [cytosol] + neungc [cytosol]. (No1), encoded by CMAS.
- CTP [cytosol] + neungc [cytosol] + 7.1408e-05 prot_Q8NFW8 [extracellular] => CMP-neuNGc [cytosol] + PPi [cytosol]. (reversible) (No1), encoded by CMAS.
- CMP-N-acetylneuraminate [nucleus] + PPi [nucleus] + 7.1408e-05 prot_Q8NFW8 [extracellular] => CTP [nucleus] + N-acetylneuraminate [nucleus]. (No1), encoded by CMAS.
- CTP [nucleus] + N-acetylneuraminate [nucleus] + 7.1408e-05 prot_Q8NFW8 [extracellular] => CMP-N-acetylneuraminate [nucleus] + PPi [nucleus]. (reversible) (No1), encoded by CMAS.

Genes: HEXB, HEXD, HEXA, UXS1, UAP1, UAP1L1, GALE, GNPDA1, GNPDA2, GFPT2, GFPT1, HKDC1, HK1, HK2, NAGK, GNE, NANS, NANP, CMAS, GNPNAT1, AMDHD2, CEMP1, PGM3, TGDS, NPL

Subsystem: Amino sugar and nucleotide sugar metabolism